Cardiolipin Biosynthesis CL(i-13:0/15:0/i-16:0/i-24:0) (SMP0680547)

Organism: Rattus norvegicus
Category: Metabolite Pathway / Metabolic
Propagated by homology from SMP0232869

Description:
Cardiolipin (CL) is an important component of the inner mitochondrial membrane where it constitutes about 20% of the total lipid composition. It is essential for the optimal function of numerous enzymes that are involved in mitochondrial energy metabolism (Wikipedia). Cardiolipin biosynthesis occurs mainly in the mitochondria, but there also exists an alternative synthesis route for CDP-diacylglycerol that takes place in the endoplasmic reticulum. This second route may supplement this pathway. All membrane-localized enzymes are coloured dark green in the image. First, dihydroxyacetone phosphate (or glycerone phosphate) from glycolysis is used by the cytosolic enzyme glycerol-3-phosphate dehydrogenase [NAD(+)] to synthesize sn-glycerol 3-phosphate. Second, the mitochondrial outer membrane enzyme glycerol-3-phosphate acyltransferase esterifies an acyl-group to the sn-1 position of sn-glycerol 3-phosphate to form 1-acyl-sn-glycerol 3-phosphate (lysophosphatidic acid or LPA). Third, the enzyme 1-acyl-sn-glycerol-3-phosphate acyltransferase converts LPA into phosphatidic acid (PA or 1,2-diacyl-sn-glycerol 3-phosphate) by esterifying an acyl-group to the sn-2 position of the glycerol backbone. PA is then transferred to the inner mitochondrial membrane to continue cardiolipin synthesis. Fourth, magnesium-dependent phosphatidate cytidylyltransferase catalyzes the conversion of PA into CDP-diacylglycerol. Fifth, CDP-diacylglycerol--glycerol-3-phosphate 3-phosphatidyltransferase synthesizes phosphatidylglycerophosphate (PGP). Sixth, phosphatidylglycerophosphatase and protein-tyrosine phosphatase dephosphorylates PGP to form phosphatidylglycerol (PG). Last, cardiolipin synthase catalyzes the synthesis of cardiolipin by transferring a phosphatidyl group from a second CDP-diacylglycerol to PG. It requires a divalent metal cation cofactor.

References:
PMID 15057822, PMID 22673903, PMID 15489334, PMID 15632090